One subsystem of 682147.3 (emmamglass/Gardnerella_Pangenome), a genome-scale metabolic model of Gardnerella vaginalis AMD: 5 reactions and 8 genes.
The model file names no subsystems; reactions are grouped by the subsystem or pathway that their identifiers have in BiGG, VMH, KEGG or MetaCyc, so a group may be only a fragment of its pathway.
Identifiers like gva:HMPREF0424_1119 are KEGG genes, often of other species, which seem to stand in for this genome's matching genes.

1. 4-epimerase, EC 5.1.3.2
   UDP-glucose <=> UDP-galactose  (cytosol)
   Genes: gva:HMPREF0424_1119

2. UDP-D-galactopyranose furanomutase, EC 5.4.99.9
   UDP-galactose <=> UDP-D-galacto-1,4-furanose  (cytosol)
   Genes: gva:HMPREF0424_1179 or lacy:A4V08_23345

3. Sucrose Alpha-Glucohydrolase, EC 3.2.1.10, 3.2.1.20, 3.2.1.26
   Sucrose + H2O <=> D-Fructose + ALPHA-D-GLUCOSE  (cytosol)
   Genes: gwc:GWCH70_0704 or gva:HMPREF0424_1332

4. Lactose galactohydrolase, EC 3.2.1.108
   beta-Lactose + H2O <=> beta D-Galactose + ALPHA-D-GLUCOSE  (cytosol)
   Genes: bbp:BBPR_0482 or bbf:BBB_0459

5. Galactan Galactohydrolase, EC 3.2.1.145, 3.2.1.23
   H2O => beta D-Galactose  (cytosol)
   Genes: bbp:BBPR_0482 or arh:AHiyo8_44430 or bbf:BBB_0459

Genes: gva:HMPREF0424_1179, lacy:A4V08_23345, gva:HMPREF0424_1119, gwc:GWCH70_0704, gva:HMPREF0424_1332, bbp:BBPR_0482, arh:AHiyo8_44430, bbf:BBB_0459

Subsystem: Galactose metabolism